D-Alanine metabolism in Corynebacterium urealyticum DSM 7111
Subsystem of Path2Models BMID000000142317, a genome-scale metabolic model of Corynebacterium urealyticum DSM 7111. It holds 2 reactions and 2 genes.
The model assigns no subsystems; reactions are grouped by the KEGG pathway of their KEGG reaction, so a group may be only a fragment of its pathway. Arrows are two-way because the pipeline did not curate directions.

1. D-alanine:D-alanine ligase (ADP-forming) (MNXR614_i), EC 6.3.2.4
   H(+) + D-alanyl-D-alanine + ADP + phosphate ⇌ 2 D-alanine zwitterion + ATP  (intracellular)
   Genes: CU7111_0765
   KEGG R01150

2. alanine racemase (MNXR626_i), EC 5.1.1.1
   D-alanine zwitterion ⇌ L-alanine zwitterion  (intracellular)
   Genes: CU7111_0383
   KEGG R00401